A KEGG organism pathway
Organism: Rhizobium johnstonii (Prokaryotes > Bacteria > Alphaproteobacteria > Rhizobium) (part 4 of 10)
The steps and any description are KEGG's general ones. This genome's genes are matched to them by orthology.

[Reaction sequence 61]
Step 22: trans-Hex-2-enoyl-CoA <=> (S)-Hydroxyhexanoyl-CoA. (S)-Hydroxyhexanoyl-CoA <=> trans-Hex-2-enoyl-CoA + H2O (R04749, EC 4.2.1.17). Catalysed by enoyl-CoA hydratase: RL0373; 3-hydroxyacyl-CoA dehydrogenase / enoyl-CoA hydratase / 3-hydroxybutyryl-CoA epimerase: RL0594.
Step 23: (S)-Hydroxyhexanoyl-CoA <=> 3-Oxohexanoyl-CoA. (S)-Hydroxyhexanoyl-CoA + NAD+ <=> 3-Oxohexanoyl-CoA + NADH + H+ (R04748, EC 1.1.1.35). Catalysed by 3-hydroxyacyl-CoA dehydrogenase / enoyl-CoA hydratase / 3-hydroxybutyryl-CoA epimerase: RL0594.
Step 24: 3-Oxohexanoyl-CoA <=> Butanoyl-CoA + Acetyl-CoA. Acetyl-CoA + Butanoyl-CoA <=> CoA + 3-Oxohexanoyl-CoA (R01177, EC 2.3.1.9). Catalysed by acetyl-CoA C-acetyltransferase: RL0592, phaA (RL4621), pRL100301, pRL120369.
Step 25: Butanoyl-CoA <=> Crotonoyl-CoA. Butanoyl-CoA + FAD <=> FADH2 + Crotonoyl-CoA (R01175, EC 1.3.8.1, 1.3.8.7). Catalysed by butyryl-CoA dehydrogenase: pRL100302; acyl-CoA dehydrogenase: RL4596, pRL100145, pRL100376.
Step 26: Crotonoyl-CoA <=> (S)-3-Hydroxybutanoyl-CoA. (S)-3-Hydroxybutanoyl-CoA <=> Crotonoyl-CoA + H2O (R03026, EC 4.2.1.150, 4.2.1.17). Catalysed by enoyl-CoA hydratase: RL0373; short-chain-enoyl-CoA hydratase: RL1822; 3-hydroxyacyl-CoA dehydrogenase / enoyl-CoA hydratase / 3-hydroxybutyryl-CoA epimerase: RL0594.
Step 27: (S)-3-Hydroxybutanoyl-CoA <=> Acetoacetyl-CoA. (S)-3-Hydroxybutanoyl-CoA + NAD+ <=> Acetoacetyl-CoA + NADH + H+ (R01975, EC 1.1.1.35). Catalysed by 3-hydroxyacyl-CoA dehydrogenase / enoyl-CoA hydratase / 3-hydroxybutyryl-CoA epimerase: RL0594.
Step 28: Acetoacetyl-CoA <=> Acetyl-CoA. 2 Acetyl-CoA <=> CoA + Acetoacetyl-CoA (R00238, EC 2.3.1.9). Catalysed by acetyl-CoA C-acetyltransferase: RL0592, phaA, pRL100301, pRL120369.

[Reaction sequence 62]
Step 1: 5-Phospho-alpha-D-ribose 1-diphosphate + L-Glutamine <=> 5-Phosphoribosylamine. 5-Phosphoribosylamine + Diphosphate + L-Glutamate <=> L-Glutamine + 5-Phospho-alpha-D-ribose 1-diphosphate + H2O (R01072, EC 2.4.2.14). Catalysed by amidophosphoribosyltransferase: purF (RL1546).
Step 2: 5-Phosphoribosylamine <=> 5'-Phosphoribosylglycinamide. ATP + 5-Phosphoribosylamine + Glycine <=> ADP + Orthophosphate + 5'-Phosphoribosylglycinamide (R04144, EC 6.3.4.13). Catalysed by phosphoribosylamine---glycine ligase: purD (RL0947).
Step 3: 5'-Phosphoribosylglycinamide <=> 5'-Phosphoribosyl-N-formylglycinamide. 10-Formyltetrahydrofolate + 5'-Phosphoribosylglycinamide <=> Tetrahydrofolate + 5'-Phosphoribosyl-N-formylglycinamide (R04325, EC 2.1.2.2). Catalysed by phosphoribosylglycinamide formyltransferase 1: purN (RL1595).
Step 4: 5'-Phosphoribosyl-N-formylglycinamide <=> 2-(Formamido)-N1-(5'-phosphoribosyl)acetamidine. ATP + 5'-Phosphoribosyl-N-formylglycinamide + L-Glutamine + H2O <=> ADP + Orthophosphate + 2-(Formamido)-N1-(5'-phosphoribosyl)acetamidine + L-Glutamate (R04463, EC 6.3.5.3). Catalysed by phosphoribosylformylglycinamidine synthase subunit PurQ / glutaminase: purQ (RL2608); phosphoribosylformylglycinamidine synthase subunit PurL: purL (RL2612).
Step 5: 2-(Formamido)-N1-(5'-phosphoribosyl)acetamidine <=> Aminoimidazole ribotide. ATP + 2-(Formamido)-N1-(5'-phosphoribosyl)acetamidine <=> ADP + Orthophosphate + Aminoimidazole ribotide (R04208, EC 6.3.3.1). Catalysed by phosphoribosylformylglycinamidine cyclo-ligase: purM (RL1596).
Step 6: Aminoimidazole ribotide <=> 5-Carboxyamino-1-(5-phospho-D-ribosyl)imidazole. ATP + Aminoimidazole ribotide + HCO3- <=> ADP + Orthophosphate + 5-Carboxyamino-1-(5-phospho-D-ribosyl)imidazole (R07404, EC 6.3.4.18). Catalysed by 5-(carboxyamino)imidazole ribonucleotide synthase: purK (RL4045).
Step 7: 5-Carboxyamino-1-(5-phospho-D-ribosyl)imidazole <=> 1-(5-Phospho-D-ribosyl)-5-amino-4-imidazolecarboxylate (R07405, EC 5.4.99.18). Catalysed by 5-(carboxyamino)imidazole ribonucleotide mutase: purE (RL4044).
Step 8: 1-(5-Phospho-D-ribosyl)-5-amino-4-imidazolecarboxylate <=> 1-(5'-Phosphoribosyl)-5-amino-4-(N-succinocarboxamide)-imidazole. ATP + 1-(5-Phospho-D-ribosyl)-5-amino-4-imidazolecarboxylate + L-Aspartate <=> ADP + Orthophosphate + 1-(5'-Phosphoribosyl)-5-amino-4-(N-succinocarboxamide)-imidazole (R04591, EC 6.3.2.6). Catalysed by phosphoribosylaminoimidazole-succinocarboxamide synthase: purC1 (RL2606), purC2 (RL3872).
Step 9: 1-(5'-Phosphoribosyl)-5-amino-4-(N-succinocarboxamide)-imidazole <=> 1-(5'-Phosphoribosyl)-5-amino-4-imidazolecarboxamide. 1-(5'-Phosphoribosyl)-5-amino-4-(N-succinocarboxamide)-imidazole <=> Fumarate + 1-(5'-Phosphoribosyl)-5-amino-4-imidazolecarboxamide (R04559, EC 4.3.2.2). Catalysed by adenylosuccinate lyase: purB.
Step 10: 1-(5'-Phosphoribosyl)-5-amino-4-imidazolecarboxamide <=> 1-(5'-Phosphoribosyl)-5-formamido-4-imidazolecarboxamide. 10-Formyltetrahydrofolate + 1-(5'-Phosphoribosyl)-5-amino-4-imidazolecarboxamide <=> Tetrahydrofolate + 1-(5'-Phosphoribosyl)-5-formamido-4-imidazolecarboxamide (R04560, EC 2.1.2.3). Catalysed by phosphoribosylaminoimidazolecarboxamide formyltransferase / IMP cyclohydrolase: purH (RL4722).
Step 11: 1-(5'-Phosphoribosyl)-5-formamido-4-imidazolecarboxamide <=> IMP. IMP + H2O <=> 1-(5'-Phosphoribosyl)-5-formamido-4-imidazolecarboxamide (R01127, EC 3.5.4.10). Catalysed by phosphoribosylaminoimidazolecarboxamide formyltransferase / IMP cyclohydrolase: purH.

[Reaction sequence 63 (genes listed for only part of it)]
Step 1: Uroporphyrinogen III <=> Precorrin 2. Reaction R03194 (cysG2, cobA), as in step 1 of reaction sequence 6.
Step 2: Precorrin 2 <=> Sirohydrochlorin. Precorrin 2 + NAD+ <=> Sirohydrochlorin + NADH + H+ (R03947, EC 1.3.1.76). Catalysed by uroporphyrin-III C-methyltransferase / precorrin-2 dehydrogenase / sirohydrochlorin ferrochelatase: cysG2.
Step 3: Sirohydrochlorin <=> Cobalt-sirohydrochlorin. Reaction R05807. No gene is listed for this step.
Step 4: Cobalt-sirohydrochlorin <=> Cobalt-factor III. Cobalt-sirohydrochlorin + S-Adenosyl-L-methionine <=> Cobalt-factor III + S-Adenosyl-L-homocysteine (R05808, EC 2.1.1.151). Catalysed by precorrin-2/cobalt-factor-2 C20-methyltransferase: cobI.
Step 5: Cobalt-factor III <=> Cobalt-precorrin 4. S-Adenosyl-L-methionine + Cobalt-factor III + Reduced acceptor <=> S-Adenosyl-L-homocysteine + Cobalt-precorrin 4 + Acceptor (R11580, EC 2.1.1.272). Catalysed by precorrin-3B C17-methyltransferase / cobalt-factor III methyltransferase: cobE, cobJ.
Step 6: Cobalt-precorrin 4 <=> Cobalt-precorrin 5A. Cobalt-precorrin 4 + S-Adenosyl-L-methionine <=> Cobalt-precorrin 5A + S-Adenosyl-L-homocysteine (R05810, EC 2.1.1.271). Catalysed by precorrin-4/cobalt-precorrin-4 C11-methyltransferase: cobM.
Step 7: Cobalt-precorrin 5A <=> Cobalt-precorrin 5B. Cobalt-precorrin 5A + H2O <=> Cobalt-precorrin 5B + Acetaldehyde (R07772, EC 3.7.1.12). Catalysed by cobalt-precorrin 5A hydrolase: cobE.
Step 8: Cobalt-precorrin 5B <=> Cobalt-precorrin 6. Reaction R07773. No gene is listed for this step.
Step 9: Cobalt-precorrin 6 <=> Cobalt-dihydro-precorrin 6. Cobalt-precorrin 6 + NADH + H+ <=> Cobalt-dihydro-precorrin 6 + NAD+ (R05812, EC 1.3.1.106). Catalysed by precorrin-6A/cobalt-precorrin-6A reductase: cobK.
Step 10: Cobalt-dihydro-precorrin 6 <=> Cobalt-precorrin 7. Cobalt-dihydro-precorrin 6 + S-Adenosyl-L-methionine <=> Cobalt-precorrin 7 + S-Adenosyl-L-homocysteine + CO2 (R07774, EC 2.1.1.196). Catalysed by precorrin-6B C5,15-methyltransferase / cobalt-precorrin-6B C5,C15-methyltransferase: cobL.
Step 11: Cobalt-precorrin 7 <=> Cobalt-precorrin 8. Cobalt-precorrin 7 + S-Adenosyl-L-methionine <=> Cobalt-precorrin 8 + S-Adenosyl-L-homocysteine (R07775, EC 2.1.1.289). Catalysed by precorrin-6B C5,15-methyltransferase / cobalt-precorrin-6B C5,C15-methyltransferase: cobL.
Step 12: Cobalt-precorrin 8 <=> Cobyrinate (R05814, EC 5.4.99.60). Catalysed by precorrin-8X/cobalt-precorrin-8 methylmutase: cobH.
Step 13: Cobyrinate <=> Cob(II)yrinate a,c diamide. Cobyrinate + 2 L-Glutamine + 2 ATP + 2 H2O <=> Cob(II)yrinate a,c diamide + 2 L-Glutamate + 2 ADP + 2 Orthophosphate (R05815, EC 6.3.5.11). Catalysed by cobyrinic acid a,c-diamide synthase: cobB.

[Reaction sequence 64 (genes listed for only part of it)]
Step 1: L-Glutamate <=> L-Glutamyl-tRNA(Glu). tRNA(Glu) + L-Glutamate + ATP <=> L-Glutamyl-tRNA(Glu) + Diphosphate + AMP (R05578, EC 6.1.1.17). Catalysed by glutamyl-tRNA synthetase: gltX (RL4184).
Step 2: L-Glutamyl-tRNA(Glu) <=> (S)-4-Amino-5-oxopentanoate. Reaction R04109. No gene is listed for this step.
Step 3: (S)-4-Amino-5-oxopentanoate <=> 5-Aminolevulinate. 5-Aminolevulinate <=> (S)-4-Amino-5-oxopentanoate (R02272, EC 5.4.3.8). Catalysed by glutamate-1-semialdehyde 2,1-aminomutase: optG (RL4477).
Step 4: 5-Aminolevulinate <=> Porphobilinogen. 2 5-Aminolevulinate <=> Porphobilinogen + 2 H2O (R00036, EC 4.2.1.24). Catalysed by porphobilinogen synthase: hemB (RL1616).
Step 5: Porphobilinogen <=> Hydroxymethylbilane. 4 Porphobilinogen + H2O <=> Hydroxymethylbilane + 4 Ammonia (R00084, EC 2.5.1.61). Catalysed by hydroxymethylbilane synthase: hemC (RL4495).
Step 6: Hydroxymethylbilane <=> Uroporphyrinogen III. Hydroxymethylbilane <=> Uroporphyrinogen III + H2O (R03165, EC 4.2.1.75). Catalysed by uroporphyrinogen-III synthase: RL4496.
Step 7: Uroporphyrinogen III <=> Coproporphyrinogen III. Uroporphyrinogen III <=> Coproporphyrinogen III + 4 CO2 (R03197, EC 4.1.1.37). Catalysed by uroporphyrinogen decarboxylase: hemE (RL4742).
Step 8: Coproporphyrinogen III <=> Protoporphyrinogen IX. Coproporphyrinogen III + Oxygen <=> Protoporphyrinogen IX + 2 CO2 + 2 H2O (R03220, EC 1.3.3.3). Catalysed by coproporphyrinogen III oxidase: hemF (RL3494). Alternatively: Coproporphyrinogen III + 2 S-Adenosyl-L-methionine <=> Protoporphyrinogen IX + 2 CO2 + 2 L-Methionine + 2 5'-Deoxyadenosine (R06895, EC 1.3.98.3). Catalysed by oxygen-independent coproporphyrinogen III oxidase: hemN1 (pRL90023).
Step 9: Protoporphyrinogen IX <=> Protoporphyrin. Protoporphyrinogen IX + 3 Acceptor <=> Protoporphyrin + 3 Reduced acceptor (R12605, EC 1.3.99.-). Catalysed by protoporphyrinogen IX oxidase: RL4741.
Step 10: Protoporphyrin <=> Heme. Protoporphyrin + Fe2+ <=> Heme + 2 H+ (R00310, EC 4.98.1.1). Catalysed by protoporphyrin/coproporphyrin ferrochelatase: hemH (RL4076).

[Reaction sequence 65 (genes listed for only part of it)]
Step 1: CO2 + D-Ribulose 1,5-bisphosphate <=> 3-Phospho-D-glycerate. Reaction R00024. No gene is listed for this step.
Step 2: 3-Phospho-D-glycerate <=> 3-Phospho-D-glyceroyl phosphate. Reaction R01512 (pgk), as in step 3 of reaction sequence 17.
Step 3: 3-Phospho-D-glyceroyl phosphate <=> D-Glyceraldehyde 3-phosphate. Reaction R01061 (gap), as in step 2 of reaction sequence 17.
Step 4: D-Glyceraldehyde 3-phosphate <=> Glycerone phosphate. Reaction R01015 (tpiA), as in step 1 of reaction sequence 17.
Step 5: D-Glyceraldehyde 3-phosphate + Glycerone phosphate <=> D-Fructose 1,6-bisphosphate. D-Fructose 1,6-bisphosphate <=> Glycerone phosphate + D-Glyceraldehyde 3-phosphate (R01068, EC 4.1.2.13). Catalysed by fructose-bisphosphate aldolase, class I: RL4012; fructose-bisphosphate aldolase, class II: pRL120196; fructose-bisphosphate aldolase, class I: pRL120027.
Step 6: D-Fructose 1,6-bisphosphate <=> D-Fructose 6-phosphate. Reaction R00762. No gene is listed for this step.
Step 7: D-Fructose 6-phosphate + D-Glyceraldehyde 3-phosphate <=> D-Erythrose 4-phosphate + D-Xylulose 5-phosphate. Reaction R01067 (RL2718, RL2719, cbbT, pRL100453), as in step 8 of reaction sequence 4.
Step 8: D-Erythrose 4-phosphate + Glycerone phosphate <=> Sedoheptulose 1,7-bisphosphate. Sedoheptulose 1,7-bisphosphate <=> Glycerone phosphate + D-Erythrose 4-phosphate (R01829, EC 4.1.2.13). Catalysed by fructose-bisphosphate aldolase, class I: RL4012; fructose-bisphosphate aldolase, class II: pRL120196; fructose-bisphosphate aldolase, class I: pRL120027.
Step 9: From the product of step 7: D-Erythrose 4-phosphate + D-Fructose 6-phosphate <=> Sedoheptulose 7-phosphate + D-Glyceraldehyde 3-phosphate. Reaction R08575 (talB), as in step 7 of reaction sequence 4.
Step 10: From the product of step 8: Sedoheptulose 1,7-bisphosphate <=> Sedoheptulose 7-phosphate. Reaction R01845. No gene is listed for this step.
Step 11: Sedoheptulose 7-phosphate + D-Glyceraldehyde 3-phosphate <=> D-Ribose 5-phosphate + D-Xylulose 5-phosphate. Reaction R01641 (RL2718, RL2719, cbbT, pRL100453), as in step 6 of reaction sequence 4.
Step 12: D-Ribose 5-phosphate <=> D-Ribulose 5-phosphate. Reaction R01056 (rpiA, rpiB), as in step 5 of reaction sequence 4.
Step 13: From the product of step 11: D-Xylulose 5-phosphate <=> D-Ribulose 5-phosphate. Reaction R01529 (rpe, pRL120033), as in step 4 of reaction sequence 4.
Step 14: D-Ribulose 5-phosphate <=> D-Ribulose 1,5-bisphosphate. Reaction R01523. No gene is listed for this step.

[Reaction sequence 66 (genes listed for only part of it)]
Step 1: UDP-N-acetyl-alpha-D-glucosamine <=> UDP-3-O-(3-hydroxytetradecanoyl)-N-acetylglucosamine. (3R)-3-Hydroxytetradecanoyl-[acyl-carrier protein] + UDP-N-acetyl-alpha-D-glucosamine <=> Acyl-carrier protein + UDP-3-O-(3-hydroxytetradecanoyl)-N-acetylglucosamine (R04567, EC 2.3.1.129). Catalysed by UDP-N-acetylglucosamine acyltransferase: lpxA (RL2231).
Step 2: UDP-3-O-(3-hydroxytetradecanoyl)-N-acetylglucosamine <=> UDP-3-O-(3-hydroxytetradecanoyl)-D-glucosamine. UDP-3-O-(3-hydroxytetradecanoyl)-N-acetylglucosamine + H2O <=> UDP-3-O-(3-hydroxytetradecanoyl)-D-glucosamine + Acetate (R04587, EC 3.5.1.108). Catalysed by UDP-3-O-[3-hydroxymyristoyl] N-acetylglucosamine deacetylase: lpxC (RL3297).
Step 3: UDP-3-O-(3-hydroxytetradecanoyl)-D-glucosamine <=> UDP-2,3-bis(3-hydroxytetradecanoyl)glucosamine. UDP-3-O-(3-hydroxytetradecanoyl)-D-glucosamine + (3R)-3-Hydroxytetradecanoyl-[acyl-carrier protein] <=> UDP-2,3-bis(3-hydroxytetradecanoyl)glucosamine + Acyl-carrier protein (R04550, EC 2.3.1.191). Catalysed by UDP-3-O-[3-hydroxymyristoyl] glucosamine N-acyltransferase: lpxD (RL2229).
Step 4: UDP-2,3-bis(3-hydroxytetradecanoyl)glucosamine <=> Lipid X. UDP-2,3-bis(3-hydroxytetradecanoyl)glucosamine + H2O <=> UMP + Lipid X (R04549, EC 3.6.1.54). Catalysed by UDP-2,3-diacylglucosamine hydrolase: RL2232.
Step 5: UDP-2,3-bis(3-hydroxytetradecanoyl)glucosamine + Lipid X <=> Lipid A disaccharide. UDP-2,3-bis(3-hydroxytetradecanoyl)glucosamine + Lipid X <=> UDP + Lipid A disaccharide (R04606, EC 2.4.1.182). Catalysed by lipid-A-disaccharide synthase: lpxB (RL2233).
Step 6: Lipid A disaccharide <=> 2,3,2'3'-Tetrakis(3-hydroxytetradecanoyl)-D-glucosaminyl-1,6-beta-D-glucosamine 1,4'-bisphosphate. ATP + Lipid A disaccharide <=> ADP + 2,3,2'3'-Tetrakis(3-hydroxytetradecanoyl)-D-glucosaminyl-1,6-beta-D-glucosamine 1,4'-bisphosphate (R04657, EC 2.7.1.130). Catalysed by tetraacyldisaccharide 4'-kinase: lpxK (RL0904).
Step 7: 2,3,2'3'-Tetrakis(3-hydroxytetradecanoyl)-D-glucosaminyl-1,6-beta-D-glucosamine 1,4'-bisphosphate <=> 3-Deoxy-D-manno-octulosonyl-lipid IV(A). 2,3,2'3'-Tetrakis(3-hydroxytetradecanoyl)-D-glucosaminyl-1,6-beta-D-glucosamine 1,4'-bisphosphate + CMP-3-deoxy-D-manno-octulosonate <=> 3-Deoxy-D-manno-octulosonyl-lipid IV(A) + CMP (R04658, EC 2.4.99.12). Catalysed by 3-deoxy-D-manno-octulosonic-acid transferase: RL0902.
Step 8: 3-Deoxy-D-manno-octulosonyl-lipid IV(A) <=> KDO2-lipid IVA. 3-Deoxy-D-manno-octulosonyl-lipid IV(A) + CMP-3-deoxy-D-manno-octulosonate <=> KDO2-lipid IVA + CMP (R05074, EC 2.4.99.13). Catalysed by 3-deoxy-D-manno-octulosonic-acid transferase: RL0902.
Step 9: KDO2-lipid IVA <=> Lauroyl-KDO2-lipid IV(A). Dodecanoyl-[acyl-carrier protein] + KDO2-lipid IVA <=> Lauroyl-KDO2-lipid IV(A) + Acyl-carrier protein (R05146, EC 2.3.1.241). Catalysed by Kdo2-lipid IVA lauroyltransferase/acyltransferase: RL2812.
Step 10: Lauroyl-KDO2-lipid IV(A) <=> KDO2-lipid A. Reaction R05075. No gene is listed for this step.

[Reaction sequence 67 (genes listed for only part of it)]
Step 1: Cob(II)yrinate a,c diamide <=> Adenosyl cobyrinate a,c diamide. 2 ATP + 2 Cob(II)yrinate a,c diamide + [Reduced NADPH---hemoprotein reductase] <=> 2 Triphosphate + 2 Adenosyl cobyrinate a,c diamide + [Oxidized NADPH---hemoprotein reductase] (R12184, EC 2.5.1.17). Catalysed by cob(I)alamin adenosyltransferase: RL4317; cob(I)alamin adenosyltransferase: cobO (RL2829).
Step 2: Adenosyl cobyrinate a,c diamide <=> Adenosyl cobyrinate hexaamide. Adenosyl cobyrinate a,c diamide + 4 L-Glutamine + 4 ATP + 4 H2O <=> Adenosyl cobyrinate hexaamide + 4 L-Glutamate + 4 Orthophosphate + 4 ADP (R05225, EC 6.3.5.10). Catalysed by adenosylcobyric acid synthase: cobQ (RL2836).
Step 3: Adenosyl cobyrinate hexaamide <=> Adenosyl cobinamide. ATP + Adenosyl cobyrinate hexaamide + (R)-1-Aminopropan-2-ol <=> ADP + Orthophosphate + Adenosyl cobinamide (R07302, EC 6.3.1.10). Catalysed by cobalamin biosynthesis protein CobC: cobC (RL2822); adenosylcobinamide-phosphate synthase: cobD (RL2821).
Step 4: Adenosyl cobinamide <=> Adenosyl cobinamide phosphate. Adenosyl cobinamide + ATP <=> Adenosyl cobinamide phosphate + ADP (R05221, EC 2.7.1.156). Catalysed by adenosylcobinamide kinase / adenosylcobinamide-phosphate guanylyltransferase: cobP (RL2832). Alternatively: Adenosyl cobinamide + GTP <=> Adenosyl cobinamide phosphate + GDP (R06558, EC 2.7.1.156). Catalysed by adenosylcobinamide kinase / adenosylcobinamide-phosphate guanylyltransferase: cobP.
- Alternative to steps 3-4: Adenosyl cobyrinate hexaamide <=> Adenosyl cobinamide phosphate. Adenosyl cobyrinate hexaamide + D-1-Aminopropan-2-ol O-phosphate + ATP <=> Adenosyl cobinamide phosphate + ADP + Orthophosphate (R06529, EC 6.3.1.10). Catalysed by cobalamin biosynthesis protein CobC: cobC; adenosylcobinamide-phosphate synthase: cobD.
Step 5: Adenosyl cobinamide phosphate <=> Adenosine-GDP-cobinamide. Adenosyl cobinamide phosphate + GTP <=> Adenosine-GDP-cobinamide + Diphosphate (R05222, EC 2.7.7.62). Catalysed by adenosylcobinamide kinase / adenosylcobinamide-phosphate guanylyltransferase: cobP.
Step 6: New starting compound: Dimethylbenzimidazole <=> N1-(5-Phospho-alpha-D-ribosyl)-5,6-dimethylbenzimidazole. Nicotinate D-ribonucleotide + Dimethylbenzimidazole <=> Nicotinate + N1-(5-Phospho-alpha-D-ribosyl)-5,6-dimethylbenzimidazole + H+ (R04148, EC 2.4.2.21). Catalysed by nicotinate-nucleotide--dimethylbenzimidazole phosphoribosyltransferase: cobT (RL2781).
Step 7: N1-(5-Phospho-alpha-D-ribosyl)-5,6-dimethylbenzimidazole <=> alpha-Ribazole. Reaction R04594. No gene is listed for this step.
Step 8: Adenosine-GDP-cobinamide + alpha-Ribazole <=> Cobamide coenzyme. Cobamide coenzyme + GMP <=> Adenosine-GDP-cobinamide + alpha-Ribazole (R05223, EC 2.7.8.26). Catalysed by adenosylcobinamide-GDP ribazoletransferase: cobV (RL2781A).

[Reaction sequence 68 (genes listed for only part of it)]
Step 1: GTP <=> 2,5-Diamino-6-(5-phospho-D-ribosylamino)pyrimidin-4(3H)-one. GTP + 4 H2O <=> Formate + 2,5-Diamino-6-(5-phospho-D-ribosylamino)pyrimidin-4(3H)-one + 2 Orthophosphate (R00425, EC 3.5.4.25). Catalysed by 3,4-dihydroxy 2-butanone 4-phosphate synthase / GTP cyclohydrolase II: ribA (RL1006).
Step 2: 2,5-Diamino-6-(5-phospho-D-ribosylamino)pyrimidin-4(3H)-one <=> 5-Amino-6-(5'-phosphoribosylamino)uracil. 2,5-Diamino-6-(5-phospho-D-ribosylamino)pyrimidin-4(3H)-one + H2O <=> 5-Amino-6-(5'-phosphoribosylamino)uracil + Ammonia (R03459, EC 3.5.4.26). Catalysed by diaminohydroxyphosphoribosylaminopyrimidine deaminase / 5-amino-6-(5-phosphoribosylamino)uracil reductase: ribG (RL1621).
Step 3: 5-Amino-6-(5'-phosphoribosylamino)uracil <=> 5-Amino-6-(5'-phospho-D-ribitylamino)uracil. 5-Amino-6-(5'-phospho-D-ribitylamino)uracil + NADP+ <=> 5-Amino-6-(5'-phosphoribosylamino)uracil + NADPH + H+ (R03458, EC 1.1.1.193). Catalysed by diaminohydroxyphosphoribosylaminopyrimidine deaminase / 5-amino-6-(5-phosphoribosylamino)uracil reductase: ribG.
Step 4: 5-Amino-6-(5'-phospho-D-ribitylamino)uracil <=> 5-Amino-6-(1-D-ribitylamino)uracil. Reaction R07280. No gene is listed for this step.
Step 5: New starting compound: D-Ribulose 5-phosphate <=> L-3,4-Dihydroxybutan-2-one 4-phosphate. D-Ribulose 5-phosphate <=> L-3,4-Dihydroxybutan-2-one 4-phosphate + Formate (R07281, EC 4.1.99.12). Catalysed by 3,4-dihydroxy 2-butanone 4-phosphate synthase: ribA1 (RL2726); 3,4-dihydroxy 2-butanone 4-phosphate synthase / GTP cyclohydrolase II: ribA.
Step 6: 5-Amino-6-(1-D-ribitylamino)uracil + L-3,4-Dihydroxybutan-2-one 4-phosphate <=> 6,7-Dimethyl-8-(D-ribityl)lumazine. 5-Amino-6-(1-D-ribitylamino)uracil + L-3,4-Dihydroxybutan-2-one 4-phosphate <=> 6,7-Dimethyl-8-(D-ribityl)lumazine + 2 H2O + Orthophosphate (R04457, EC 2.5.1.78). Catalysed by 6,7-dimethyl-8-ribityllumazine synthase: ribH1 (RL1632), ribH2 (RL3153).
Step 7: 6,7-Dimethyl-8-(D-ribityl)lumazine <=> Riboflavin. 2 6,7-Dimethyl-8-(D-ribityl)lumazine <=> Riboflavin + 5-Amino-6-(1-D-ribitylamino)uracil (R00066, EC 2.5.1.9). Catalysed by riboflavin synthase: ribC (RL1622).
Step 8: Riboflavin <=> FMN. ATP + Riboflavin <=> ADP + FMN (R00549, EC 2.7.1.26). Catalysed by riboflavin kinase / FMN adenylyltransferase: ribF (RL0886).
Step 9: FMN <=> FAD. ATP + FMN <=> Diphosphate + FAD (R00161, EC 2.7.7.2). Catalysed by riboflavin kinase / FMN adenylyltransferase: ribF.

[Reaction sequence 69 (genes listed for only part of it)]
Step 1: L-Aspartate <=> 4-Phospho-L-aspartate. Reaction R00480 (aspC), as in step 1 of reaction sequence 8.
Step 2: 4-Phospho-L-aspartate <=> L-Aspartate 4-semialdehyde. Reaction R02291 (asd), as in step 2 of reaction sequence 8.
Step 3: L-Aspartate 4-semialdehyde <=> L-Homoserine. Reaction R01773 (hom1, hom2), as in step 3 of reaction sequence 18. Alternatively: Reaction R01775 (hom1, hom2), as in step 3 of reaction sequence 18.
Step 4: L-Homoserine <=> O-Succinyl-L-homoserine. Succinyl-CoA + L-Homoserine <=> CoA + O-Succinyl-L-homoserine (R01777, EC 2.3.1.46). Catalysed by homoserine O-acetyltransferase/O-succinyltransferase: metX (pRL100137); homoserine O-succinyltransferase/O-acetyltransferase: metA (RL4606).
Step 5: O-Succinyl-L-homoserine <=> L-Cystathionine. Reaction R03260. No gene is listed for this step.
Step 6: From the product of step 3: L-Homoserine <=> O-Phospho-L-homoserine. Reaction R01771 (thrB), as in step 4 of reaction sequence 18.
Step 7: O-Phospho-L-homoserine <=> L-Cystathionine. Reaction R13363. No gene is listed for this step.
Step 8: L-Cystathionine <=> L-Homocysteine. L-Cystathionine + H2O <=> L-Homocysteine + Ammonia + Pyruvate (R01286, EC 4.4.1.13). Catalysed by cysteine-S-conjugate beta-lyase: metC (RL2205).
Step 9: L-Homocysteine <=> L-Methionine. 5-Methyltetrahydrofolate + L-Homocysteine <=> Tetrahydrofolate + L-Methionine (R00946, EC 2.1.1.13). Catalysed by 5-methyltetrahydrofolate--homocysteine methyltransferase: metH (RL3362).

[Reaction sequence 70 (genes listed for only part of it)]
Step 1: D-Glyceraldehyde 3-phosphate + Pyruvate <=> 1-Deoxy-D-xylulose 5-phosphate. Pyruvate + D-Glyceraldehyde 3-phosphate <=> 1-Deoxy-D-xylulose 5-phosphate + CO2 (R05636, EC 2.2.1.7). Catalysed by 1-deoxy-D-xylulose-5-phosphate synthase: dxs (RL0973).
Step 2: 1-Deoxy-D-xylulose 5-phosphate <=> 2-C-Methyl-D-erythritol 4-phosphate. 2-C-Methyl-D-erythritol 4-phosphate + NADP+ <=> 1-Deoxy-D-xylulose 5-phosphate + NADPH + H+ (R05688, EC 1.1.1.267). Catalysed by 1-deoxy-D-xylulose-5-phosphate reductoisomerase: dxr (RL4372).
Step 3: 2-C-Methyl-D-erythritol 4-phosphate <=> 4-(Cytidine 5'-diphospho)-2-C-methyl-D-erythritol. 2-C-Methyl-D-erythritol 4-phosphate + CTP <=> 4-(Cytidine 5'-diphospho)-2-C-methyl-D-erythritol + Diphosphate (R05633, EC 2.7.7.60). Catalysed by 2-C-methyl-D-erythritol 4-phosphate cytidylyltransferase / 2-C-methyl-D-erythritol 2,4-cyclodiphosphate synthase: ispDF (RL2254).
Step 4: 4-(Cytidine 5'-diphospho)-2-C-methyl-D-erythritol <=> 2-Phospho-4-(cytidine 5'-diphospho)-2-C-methyl-D-erythritol. 4-(Cytidine 5'-diphospho)-2-C-methyl-D-erythritol + ATP <=> 2-Phospho-4-(cytidine 5'-diphospho)-2-C-methyl-D-erythritol + ADP (R05634, EC 2.7.1.148). Catalysed by 4-diphosphocytidyl-2-C-methyl-D-erythritol kinase: RL0935.
Step 5: 2-Phospho-4-(cytidine 5'-diphospho)-2-C-methyl-D-erythritol <=> 2-C-Methyl-D-erythritol 2,4-cyclodiphosphate. 2-Phospho-4-(cytidine 5'-diphospho)-2-C-methyl-D-erythritol <=> 2-C-Methyl-D-erythritol 2,4-cyclodiphosphate + CMP (R05637, EC 4.6.1.12). Catalysed by 2-C-methyl-D-erythritol 4-phosphate cytidylyltransferase / 2-C-methyl-D-erythritol 2,4-cyclodiphosphate synthase: ispDF.
Step 6: 2-C-Methyl-D-erythritol 2,4-cyclodiphosphate <=> 1-Hydroxy-2-methyl-2-butenyl 4-diphosphate. 2-C-Methyl-D-erythritol 2,4-cyclodiphosphate + 2 Reduced ferredoxin <=> 1-Hydroxy-2-methyl-2-butenyl 4-diphosphate + H2O + 2 Oxidized ferredoxin (R08689, EC 1.17.7.1). Catalysed by (E)-4-hydroxy-3-methylbut-2-enyl-diphosphate synthase: RL4630. Alternatively: 1-Hydroxy-2-methyl-2-butenyl 4-diphosphate + H2O + Oxidized flavodoxin <=> 2-C-Methyl-D-erythritol 2,4-cyclodiphosphate + Reduced flavodoxin (R10859, EC 1.17.7.3). Catalysed by (E)-4-hydroxy-3-methylbut-2-enyl-diphosphate synthase: RL4630.
Step 7: 1-Hydroxy-2-methyl-2-butenyl 4-diphosphate <=> Isopentenyl diphosphate. 1-Hydroxy-2-methyl-2-butenyl 4-diphosphate + 2 Reduced ferredoxin + 2 H+ <=> Isopentenyl diphosphate + 2 Oxidized ferredoxin + H2O (R05884, EC 1.17.7.4). Catalysed by 4-hydroxy-3-methylbut-2-en-1-yl diphosphate reductase: ispH (RL1030).
Step 8: Isopentenyl diphosphate <=> Dimethylallyl diphosphate. Reaction R01123. No gene is listed for this step.

[Reaction sequence 71 (genes listed for only part of it)]
Step 1: Malonyl-[acyl-carrier protein] <=> Malonyl-[acp] methyl ester. Reaction R09543. No gene is listed for this step.
Step 2: Malonyl-[acp] methyl ester <=> 3-Ketoglutaryl-[acp] methyl ester. Malonyl-[acp] methyl ester + Malonyl-[acyl-carrier protein] <=> 3-Ketoglutaryl-[acp] methyl ester + CO2 + Acyl-carrier protein (R10115, EC 2.3.1.179, 2.3.1.41). Catalysed by 3-oxoacyl-[acyl-carrier-protein] synthase I: fabB; 3-oxoacyl-[acyl-carrier-protein] synthase II: fabF1, fabF2.
Step 3: 3-Ketoglutaryl-[acp] methyl ester <=> 3-Hydroxyglutaryl-[acp] methyl ester. 3-Ketoglutaryl-[acp] methyl ester + NADPH + H+ <=> 3-Hydroxyglutaryl-[acp] methyl ester + NADP+ (R10116, EC 1.1.1.100). Catalysed by 3-oxoacyl-[acyl-carrier protein] reductase: RL1193, RL1456, fabG, RL3779, RL3854, RL4027, RL4396, pRL110303, pRL120119, pRL120143, pRL120144, pRL80048, pRL90210.
Step 4: 3-Hydroxyglutaryl-[acp] methyl ester <=> Enoylglutaryl-[acp] methyl ester. 3-Hydroxyglutaryl-[acp] methyl ester <=> Enoylglutaryl-[acp] methyl ester + H2O (R10117, EC 4.2.1.59). Catalysed by 3-hydroxyacyl-[acyl-carrier-protein] dehydratase: fabZ, RL2816.
Step 5: Enoylglutaryl-[acp] methyl ester <=> Glutaryl-[acp] methyl ester. Enoylglutaryl-[acp] methyl ester + NADPH + H+ <=> Glutaryl-[acp] methyl ester + NADP+ (R10118, EC 1.3.1.10). Catalysed by enoyl-[acyl-carrier protein] reductase I: fabI1, fabI2.
Step 6: Glutaryl-[acp] methyl ester <=> 3-Ketopimeloyl-[acp] methyl ester. Glutaryl-[acp] methyl ester + Malonyl-[acyl-carrier protein] <=> 3-Ketopimeloyl-[acp] methyl ester + CO2 + Acyl-carrier protein (R10119, EC 2.3.1.179, 2.3.1.41). Catalysed by 3-oxoacyl-[acyl-carrier-protein] synthase I: fabB; 3-oxoacyl-[acyl-carrier-protein] synthase II: fabF1, fabF2.
Step 7: 3-Ketopimeloyl-[acp] methyl ester <=> 3-Hydroxypimeloyl-[acp] methyl ester. 3-Ketopimeloyl-[acp] methyl ester + NADPH + H+ <=> 3-Hydroxypimeloyl-[acp] methyl ester + NADP+ (R10120, EC 1.1.1.100). Catalysed by 3-oxoacyl-[acyl-carrier protein] reductase: RL1193, RL1456, fabG, RL3779, RL3854, RL4027, RL4396, pRL110303, pRL120119, pRL120143, pRL120144, pRL80048, pRL90210.
Step 8: 3-Hydroxypimeloyl-[acp] methyl ester <=> Enoylpimeloyl-[acp] methyl ester. 3-Hydroxypimeloyl-[acp] methyl ester <=> Enoylpimeloyl-[acp] methyl ester + H2O (R10121, EC 4.2.1.59). Catalysed by 3-hydroxyacyl-[acyl-carrier-protein] dehydratase: fabZ, RL2816.
Step 9: Enoylpimeloyl-[acp] methyl ester <=> Pimeloyl-[acyl-carrier protein] methyl ester. Enoylpimeloyl-[acp] methyl ester + NADPH + H+ <=> Pimeloyl-[acyl-carrier protein] methyl ester + NADP+ (R10122, EC 1.3.1.10). Catalysed by enoyl-[acyl-carrier protein] reductase I: fabI1, fabI2.

Name of this pathway: Metabolic pathways - Rhizobium johnstonii
KEGG pathway rle01100
